A KEGG organism pathway
Organism: Synechococcus sp. RCC307 (Prokaryotes > Bacteria > Cyanobacteriota > Synechococcus)
Derived from the reference map by orthology, which does not show that the pathway is active here.

## Reaction sequence 1
1. Malonyl-[acyl-carrier protein] => Malonyl-[acp] methyl ester. S-Adenosyl-L-methionine + Malonyl-[acyl-carrier protein] <=> S-Adenosyl-L-homocysteine + Malonyl-[acp] methyl ester (R09543, EC 2.1.1.197). Catalysed by malonyl-CoA O-methyltransferase: SynRCC307_1926.
2. Malonyl-[acp] methyl ester => 3-Ketoglutaryl-[acp] methyl ester. Malonyl-[acp] methyl ester + Malonyl-[acyl-carrier protein] <=> 3-Ketoglutaryl-[acp] methyl ester + CO2 + Acyl-carrier protein (R10115, EC 2.3.1.179). Catalysed by 3-oxoacyl-[acyl-carrier-protein] synthase II: fabF (SynRCC307_0131).
3. 3-Ketoglutaryl-[acp] methyl ester => 3-Hydroxyglutaryl-[acp] methyl ester. 3-Ketoglutaryl-[acp] methyl ester + NADPH + H+ <=> 3-Hydroxyglutaryl-[acp] methyl ester + NADP+ (R10116, EC 1.1.1.100). Catalysed by 3-oxoacyl-[acyl-carrier protein] reductase: fabG (SynRCC307_0681).
4. 3-Hydroxyglutaryl-[acp] methyl ester => Enoylglutaryl-[acp] methyl ester. 3-Hydroxyglutaryl-[acp] methyl ester <=> Enoylglutaryl-[acp] methyl ester + H2O (R10117, EC 4.2.1.59). Catalysed by 3-hydroxyacyl-[acyl-carrier-protein] dehydratase: fabZ (SynRCC307_1817).
5. Enoylglutaryl-[acp] methyl ester => Glutaryl-[acp] methyl ester. Enoylglutaryl-[acp] methyl ester + NADPH + H+ <=> Glutaryl-[acp] methyl ester + NADP+ (R10118, EC 1.3.1.10). Catalysed by enoyl-[acyl-carrier protein] reductase I: fabI (SynRCC307_2289).
6. Glutaryl-[acp] methyl ester => 3-Ketopimeloyl-[acp] methyl ester. Glutaryl-[acp] methyl ester + Malonyl-[acyl-carrier protein] <=> 3-Ketopimeloyl-[acp] methyl ester + CO2 + Acyl-carrier protein (R10119, EC 2.3.1.179). Catalysed by 3-oxoacyl-[acyl-carrier-protein] synthase II: fabF.
7. 3-Ketopimeloyl-[acp] methyl ester => 3-Hydroxypimeloyl-[acp] methyl ester. 3-Ketopimeloyl-[acp] methyl ester + NADPH + H+ <=> 3-Hydroxypimeloyl-[acp] methyl ester + NADP+ (R10120, EC 1.1.1.100). Catalysed by 3-oxoacyl-[acyl-carrier protein] reductase: fabG.
8. 3-Hydroxypimeloyl-[acp] methyl ester => Enoylpimeloyl-[acp] methyl ester. 3-Hydroxypimeloyl-[acp] methyl ester <=> Enoylpimeloyl-[acp] methyl ester + H2O (R10121, EC 4.2.1.59). Catalysed by 3-hydroxyacyl-[acyl-carrier-protein] dehydratase: fabZ.
9. Enoylpimeloyl-[acp] methyl ester => Pimeloyl-[acyl-carrier protein] methyl ester. Enoylpimeloyl-[acp] methyl ester + NADPH + H+ <=> Pimeloyl-[acyl-carrier protein] methyl ester + NADP+ (R10122, EC 1.3.1.10). Catalysed by enoyl-[acyl-carrier protein] reductase I: fabI.
10. Pimeloyl-[acyl-carrier protein] methyl ester => Pimeloyl-[acyl-carrier protein]. Pimeloyl-[acyl-carrier protein] methyl ester + H2O <=> Pimeloyl-[acyl-carrier protein] + Methanol (R09725, EC 3.1.1.85). Catalysed by pimeloyl-[acyl-carrier protein] methyl ester esterase: SynRCC307_1925.

## Reaction sequence 2
1. Pimeloyl-[acyl-carrier protein] => 8-Amino-7-oxononanoate. Pimeloyl-[acyl-carrier protein] + L-Alanine <=> 8-Amino-7-oxononanoate + Acyl-carrier protein + CO2 (R10124, EC 2.3.1.47). Catalysed by 8-amino-7-oxononanoate synthase: bioF (SynRCC307_1924).
2. New starting compound: Pimeloyl-CoA => 8-Amino-7-oxononanoate. Pimeloyl-CoA + L-Alanine <=> 8-Amino-7-oxononanoate + CoA + CO2 (R03210, EC 2.3.1.47). Catalysed by 8-amino-7-oxononanoate synthase: bioF.
3. 8-Amino-7-oxononanoate => 7,8-Diaminononanoate. S-Adenosyl-L-methionine + 8-Amino-7-oxononanoate <=> S-Adenosyl-4-methylthio-2-oxobutanoate + 7,8-Diaminononanoate (R03231, EC 2.6.1.62). Catalysed by adenosylmethionine---8-amino-7-oxononanoate aminotransferase: bioA (SynRCC307_1941).
4. 7,8-Diaminononanoate => Dethiobiotin. ATP + 7,8-Diaminononanoate + CO2 <=> ADP + Orthophosphate + Dethiobiotin (R03182, EC 6.3.3.3). Catalysed by dethiobiotin synthetase: bioD (SynRCC307_1927).
5. Dethiobiotin => Biotin. Dethiobiotin + Sulfur donor + 2 S-Adenosyl-L-methionine + 2 e- + 2 H+ <=> Biotin + 2 L-Methionine + 2 5'-Deoxyadenosine (R01078, EC 2.8.1.6). Catalysed by biotin synthase: bioB (SynRCC307_0793).

## Further reactions
8-Amino-7-(carboxyamino)nonanoate => Dethiobiotin. 8-Amino-7-(carboxyamino)nonanoate + ATP <=> Dethiobiotin + ADP + Orthophosphate (R12934, EC 6.3.3.3). Catalysed by dethiobiotin synthetase: bioD.
Biotin => Biotinyl-5'-AMP. ATP + Biotin <=> Diphosphate + Biotinyl-5'-AMP (R01074, EC 6.3.4.15). Catalysed by BirA family transcriptional regulator, biotin operon repressor / biotin---[acetyl-CoA-carboxylase] ligase: birA (SynRCC307_0656).
Biotinyl-5'-AMP => Holo-[carboxylase]. Biotinyl-5'-AMP + Apo-[carboxylase] <=> AMP + Holo-[carboxylase] (R05145, EC 6.3.4.15). Catalysed by BirA family transcriptional regulator, biotin operon repressor / biotin---[acetyl-CoA-carboxylase] ligase: birA.

Name of this pathway: Biotin metabolism - Synechococcus sp. RCC307
KEGG pathway syr00780
Class: Metabolism > Metabolism of cofactors and vitamins

Biotin (vitamin H or vitamin B7) is the essential cofactor of biotin-dependent carboxylases, such as pyruvate carboxylase and acetyl-CoA carboxylase. Mammals cannot synthesize biotin, while in bacteria, fungi, and plants it is synthesized from pimelate thioester through different pathways. In E. coli and many organisms, pimelate thioester is derived from malonyl-ACP. The pathway starts with the methylation to malonyl-ACP methyl ester, followed by the fatty acid chain elongation cycle to form pimeloyl-ACP methyl ester, which is then demethylated to form pimeloyl-ACP. Pimeloyl-ACP is converted to biotin through the final four steps in the biotin bicyclic ring assembly, which are conserved among biotin-producing organisms. In B. subtilis, biotin is derived from pimeloyl-ACP formed by oxidative cleavage of long-chain acyl-ACPs. Some bacteria synthesize biotin from pimeloyl-CoA derived from pimelate. Biotin is covalently attached to biotin-dependent carboxylase by biotin protein ligase, also known as holocarboxylase synthase in mammals, to form an active holocarboxylase. After degradation of the biotinylated carboxylase into biocytin, it is further degraded by biotinidase to release free biotin, which is recycled in holocarboxylase synthesis. Biotin is catabolized by beta-oxidation of the valeric acid side chain or oxidation of sulfur in the heterocyclic ring.

## Modules complete in this genome
Biotin biosynthesis, pimeloyl-ACP/CoA => biotin (M00123)
Pimeloyl-ACP biosynthesis, BioC-BioH pathway, malonyl-ACP => pimeloyl-ACP (M00572)
